Tyrosine metabolism in Streptococcus pneumoniae NP127
Subsystem of AGORA2 Streptococcus pneumoniae NP127, a genome-scale metabolic model of Streptococcus pneumoniae NP127, version 2.01. It holds 3 reactions and 4 genes.

1. prephenate dehydrogenase (PPND), EC 1.3.1.12
   NAD+ + Prephenate → 3-(4-hydroxyphenyl)pyruvate + CO2 + NADH  (cytosol)
   Genes: 760886.3.1381_15.peg

2. Tyrosine Transaminase (TYRTA), EC 2.6.1.1, 2.6.1.5, 2.6.1.57, 2.6.1.9
   2-Oxoglutarate + L-tyrosine ⇌ 3-(4-hydroxyphenyl)pyruvate + L-glutamate  (cytosol)
   Genes: 760886.3.1542_21.peg or 760886.3.80_18.peg

3. PrephenateNADP+ oxidoreductase(decarboxylating) (PPND2), EC 1.3.1.13
   NADP+ + Prephenate → 3-(4-hydroxyphenyl)pyruvate + CO2 + NADPH  (cytosol)
   Genes: SPAR145_RS09945

Genes: 760886.3.1381_15.peg, SPAR145_RS09945, 760886.3.1542_21.peg, 760886.3.80_18.peg